KBase model GCF_000236685.1: Thiamine metabolism
Organism: Sphaerochaeta pleomorpha str. Grapes
5 reactions and 2 genes.
The model file names no subsystems; reactions are grouped by the subsystem or pathway that their identifiers have in BiGG, VMH, KEGG or MetaCyc, so a group may be only a fragment of its pathway.

1. ATP:thiamine diphosphotransferase (rxn00440_c0), EC 2.7.6.2
   ATP + Thiamin <=> AMP + TPP + H+  (cytosol)
   Genes: SPIGRAPES_RS02240

2. 1-Deoxy-D-xylulose-5-phosphate pyruvate-lyase (carboxylating) (rxn03909_c0), EC 2.2.1.7
   Pyruvate + H+ + Glyceraldehyde3-phosphate => CO2 + 1-deoxy-D-xylulose5-phosphate  (cytosol)
   Genes: SPIGRAPES_RS10220

3. ATP:4-amino-2-methyl-5-phosphomethylpyrimidine phosphotransferase (rxn03108_c0), EC 2.7.4.7
   ATP + H+ + 4-Amino-5-phosphomethyl-2-methylpyrimidine => ADP + 4-Amino-2-methyl-5-diphosphomethylpyrimidine  (cytosol)

4. 2-methyl-4-amino-5-hydroxymethylpyrimidine-diphosphate:4-methyl-5-(2-phosphoethyl)-thiazole 2-methyl-4-aminopyridine-5-methenyltransferase (rxn02305_c0), EC 2.5.1.3
   4-Methyl-5--2-phosphoethyl-thiazole + 4-Amino-2-methyl-5-diphosphomethylpyrimidine => PPi + Thiamine phosphate  (cytosol)

5. ATP:thiamin-phosphate phosphotransferase (rxn00438_c0), EC 2.7.4.16
   ATP + H+ + Thiamine phosphate => ADP + TPP  (cytosol)